Fatty acid metabolism - Zonotrichia albicollis (white-throated sparrow) (part 1 of 2)
KEGG pathway zab01212
Organism: Zonotrichia albicollis (white-throated sparrow) (Eukaryotes > Animals > Birds > Passeriformes)
Genes are placed on KEGG's reference pathway by orthology. The organism may not use every step.
Class: Pathway map

## Fatty acid biosynthesis, elongation (module M00083, complete in this genome)
Step 1: Acetyl-[acyl-carrier protein] + Malonyl-[acyl-carrier protein] => Acetoacetyl-[acp]. Acetyl-[acyl-carrier protein] + Malonyl-[acyl-carrier protein] <=> Acetoacetyl-[acp] + CO2 + Acyl-carrier protein (R04355, EC 2.3.1.179, 2.3.1.85). Catalysed by fatty acid synthase, animal type: FASN (102069381); 3-oxoacyl-[acyl-carrier-protein] synthase II: OXSM (102067518).
Step 2: Acetoacetyl-[acp] => (3R)-3-Hydroxybutanoyl-[acyl-carrier protein]. (3R)-3-Hydroxybutanoyl-[acyl-carrier protein] + NADP+ <=> Acetoacetyl-[acp] + NADPH + H+ (R04533, EC 2.3.1.85, 1.1.1.-). Catalysed by fatty acid synthase, animal type: FASN; carbonyl reductase 4 / 3-oxoacyl-[acyl-carrier protein] reductase beta subunit: CBR4 (102062548).
Step 3: (3R)-3-Hydroxybutanoyl-[acyl-carrier protein] => But-2-enoyl-[acyl-carrier protein]. (3R)-3-Hydroxybutanoyl-[acyl-carrier protein] <=> But-2-enoyl-[acyl-carrier protein] + H2O (R04428, EC 2.3.1.85, 4.2.1.-). Catalysed by fatty acid synthase, animal type: FASN; 3-hydroxyacyl-thioester dehydratase, animal type: HTD2 (113459451).
Step 4: But-2-enoyl-[acyl-carrier protein] => Butyryl-[acp]. Butyryl-[acp] + NADP+ <=> But-2-enoyl-[acyl-carrier protein] + NADPH + H+ (R04430, EC 2.3.1.85, 1.3.1.-). Catalysed by fatty acid synthase, animal type: FASN; mitochondrial enoyl-[acyl-carrier protein] reductase / trans-2-enoyl-CoA reductase: MECR (102062380).
Step 5: Butyryl-[acp] + Malonyl-[acyl-carrier protein] => 3-Oxohexanoyl-[acp]. Butyryl-[acp] + Malonyl-[acyl-carrier protein] <=> 3-Oxohexanoyl-[acp] + CO2 + Acyl-carrier protein (R04952, EC 2.3.1.179, 2.3.1.85). Catalysed by fatty acid synthase, animal type: FASN; 3-oxoacyl-[acyl-carrier-protein] synthase II: OXSM.
Step 6: 3-Oxohexanoyl-[acp] => (3R)-3-Hydroxyhexanoyl-[acyl-carrier protein]. (3R)-3-Hydroxyhexanoyl-[acyl-carrier protein] + NADP+ <=> 3-Oxohexanoyl-[acp] + NADPH + H+ (R04953, EC 2.3.1.85, 1.1.1.-). Catalysed by fatty acid synthase, animal type: FASN; carbonyl reductase 4 / 3-oxoacyl-[acyl-carrier protein] reductase beta subunit: CBR4.
Step 7: (3R)-3-Hydroxyhexanoyl-[acyl-carrier protein] => trans-Hex-2-enoyl-[acp]. (3R)-3-Hydroxyhexanoyl-[acyl-carrier protein] <=> trans-Hex-2-enoyl-[acp] + H2O (R04954, EC 2.3.1.85, 4.2.1.-). Catalysed by fatty acid synthase, animal type: FASN; 3-hydroxyacyl-thioester dehydratase, animal type: HTD2.
Step 8: trans-Hex-2-enoyl-[acp] => Hexanoyl-[acp]. Hexanoyl-[acp] + NADP+ <=> trans-Hex-2-enoyl-[acp] + NADPH + H+ (R04956, EC 2.3.1.85, 1.3.1.-). Catalysed by fatty acid synthase, animal type: FASN; mitochondrial enoyl-[acyl-carrier protein] reductase / trans-2-enoyl-CoA reductase: MECR.
Step 9: Hexanoyl-[acp] + Malonyl-[acyl-carrier protein] => 3-Oxooctanoyl-[acp]. Hexanoyl-[acp] + Malonyl-[acyl-carrier protein] <=> 3-Oxooctanoyl-[acp] + CO2 + Acyl-carrier protein (R04957, EC 2.3.1.179, 2.3.1.85). Catalysed by fatty acid synthase, animal type: FASN; 3-oxoacyl-[acyl-carrier-protein] synthase II: OXSM.
Step 10: 3-Oxooctanoyl-[acp] => (3R)-3-Hydroxyoctanoyl-[acyl-carrier protein]. (3R)-3-Hydroxyoctanoyl-[acyl-carrier protein] + NADP+ <=> 3-Oxooctanoyl-[acp] + NADPH + H+ (R04536, EC 2.3.1.85, 1.1.1.-). Catalysed by fatty acid synthase, animal type: FASN; carbonyl reductase 4 / 3-oxoacyl-[acyl-carrier protein] reductase beta subunit: CBR4.
Step 11: (3R)-3-Hydroxyoctanoyl-[acyl-carrier protein] => trans-Oct-2-enoyl-[acp]. (3R)-3-Hydroxyoctanoyl-[acyl-carrier protein] <=> trans-Oct-2-enoyl-[acp] + H2O (R04537, EC 2.3.1.85, 4.2.1.-). Catalysed by fatty acid synthase, animal type: FASN; 3-hydroxyacyl-thioester dehydratase, animal type: HTD2.
Step 12: trans-Oct-2-enoyl-[acp] => Octanoyl-[acp]. Octanoyl-[acp] + NADP+ <=> trans-Oct-2-enoyl-[acp] + NADPH + H+ (R04959, EC 2.3.1.85, 1.3.1.-). Catalysed by fatty acid synthase, animal type: FASN; mitochondrial enoyl-[acyl-carrier protein] reductase / trans-2-enoyl-CoA reductase: MECR.
Step 13: Octanoyl-[acp] + Malonyl-[acyl-carrier protein] => 3-Oxodecanoyl-[acp]. Octanoyl-[acp] + Malonyl-[acyl-carrier protein] <=> 3-Oxodecanoyl-[acp] + CO2 + Acyl-carrier protein (R04960, EC 2.3.1.179, 2.3.1.85). Catalysed by fatty acid synthase, animal type: FASN; 3-oxoacyl-[acyl-carrier-protein] synthase II: OXSM.
Step 14: 3-Oxodecanoyl-[acp] => (3R)-3-Hydroxydecanoyl-[acyl-carrier protein]. (3R)-3-Hydroxydecanoyl-[acyl-carrier protein] + NADP+ <=> 3-Oxodecanoyl-[acp] + NADPH (R04534, EC 2.3.1.85, 1.1.1.-). Catalysed by fatty acid synthase, animal type: FASN; carbonyl reductase 4 / 3-oxoacyl-[acyl-carrier protein] reductase beta subunit: CBR4.
Step 15: (3R)-3-Hydroxydecanoyl-[acyl-carrier protein] => trans-Dec-2-enoyl-[acp]. (3R)-3-Hydroxydecanoyl-[acyl-carrier protein] <=> trans-Dec-2-enoyl-[acp] + H2O (R04535, EC 2.3.1.85, 4.2.1.-). Catalysed by fatty acid synthase, animal type: FASN; 3-hydroxyacyl-thioester dehydratase, animal type: HTD2.
Step 16: trans-Dec-2-enoyl-[acp] => Decanoyl-[acp]. Decanoyl-[acp] + NADP+ <=> trans-Dec-2-enoyl-[acp] + NADPH + H+ (R04962, EC 2.3.1.85, 1.3.1.-). Catalysed by fatty acid synthase, animal type: FASN; mitochondrial enoyl-[acyl-carrier protein] reductase / trans-2-enoyl-CoA reductase: MECR.
Step 17: Decanoyl-[acp] + Malonyl-[acyl-carrier protein] => 3-Oxododecanoyl-[acp]. Decanoyl-[acp] + Malonyl-[acyl-carrier protein] <=> 3-Oxododecanoyl-[acp] + CO2 + Acyl-carrier protein (R04963, EC 2.3.1.179, 2.3.1.85). Catalysed by fatty acid synthase, animal type: FASN; 3-oxoacyl-[acyl-carrier-protein] synthase II: OXSM.
Step 18: 3-Oxododecanoyl-[acp] => (3R)-3-Hydroxydodecanoyl-[acyl-carrier protein]. (3R)-3-Hydroxydodecanoyl-[acyl-carrier protein] + NADP+ <=> 3-Oxododecanoyl-[acp] + NADPH + H+ (R04964, EC 2.3.1.85, 1.1.1.-). Catalysed by fatty acid synthase, animal type: FASN; carbonyl reductase 4 / 3-oxoacyl-[acyl-carrier protein] reductase beta subunit: CBR4.
Step 19: (3R)-3-Hydroxydodecanoyl-[acyl-carrier protein] => trans-Dodec-2-enoyl-[acp]. (3R)-3-Hydroxydodecanoyl-[acyl-carrier protein] <=> trans-Dodec-2-enoyl-[acp] + H2O (R04965, EC 2.3.1.85, 4.2.1.-). Catalysed by fatty acid synthase, animal type: FASN; 3-hydroxyacyl-thioester dehydratase, animal type: HTD2.
Step 20: trans-Dodec-2-enoyl-[acp] => Dodecanoyl-[acyl-carrier protein]. Dodecanoyl-[acyl-carrier protein] + NADP+ <=> trans-Dodec-2-enoyl-[acp] + NADPH + H+ (R04725, EC 2.3.1.85, 1.3.1.-). Catalysed by fatty acid synthase, animal type: FASN; mitochondrial enoyl-[acyl-carrier protein] reductase / trans-2-enoyl-CoA reductase: MECR.
Step 21: Dodecanoyl-[acyl-carrier protein] + Malonyl-[acyl-carrier protein] => 3-Oxotetradecanoyl-[acp]. Dodecanoyl-[acyl-carrier protein] + Malonyl-[acyl-carrier protein] <=> 3-Oxotetradecanoyl-[acp] + CO2 + Acyl-carrier protein (R04726, EC 2.3.1.179, 2.3.1.85). Catalysed by fatty acid synthase, animal type: FASN; 3-oxoacyl-[acyl-carrier-protein] synthase II: OXSM.
Step 22: 3-Oxotetradecanoyl-[acp] => (3R)-3-Hydroxytetradecanoyl-[acyl-carrier protein]. (3R)-3-Hydroxytetradecanoyl-[acyl-carrier protein] + NADP+ <=> 3-Oxotetradecanoyl-[acp] + NADPH + H+ (R04566, EC 2.3.1.85, 1.1.1.-). Catalysed by fatty acid synthase, animal type: FASN; carbonyl reductase 4 / 3-oxoacyl-[acyl-carrier protein] reductase beta subunit: CBR4.
Step 23: (3R)-3-Hydroxytetradecanoyl-[acyl-carrier protein] => trans-Tetradec-2-enoyl-[acp]. (3R)-3-Hydroxytetradecanoyl-[acyl-carrier protein] <=> trans-Tetradec-2-enoyl-[acp] + H2O (R04568, EC 2.3.1.85, 4.2.1.-). Catalysed by fatty acid synthase, animal type: FASN; 3-hydroxyacyl-thioester dehydratase, animal type: HTD2.
Step 24: trans-Tetradec-2-enoyl-[acp] => Tetradecanoyl-[acp]. Tetradecanoyl-[acp] + NADP+ <=> trans-Tetradec-2-enoyl-[acp] + NADPH + H+ (R04967, EC 2.3.1.85, 1.3.1.-). Catalysed by fatty acid synthase, animal type: FASN; mitochondrial enoyl-[acyl-carrier protein] reductase / trans-2-enoyl-CoA reductase: MECR.
Step 25: Tetradecanoyl-[acp] + Malonyl-[acyl-carrier protein] => 3-Oxohexadecanoyl-[acp]. Tetradecanoyl-[acp] + Malonyl-[acyl-carrier protein] <=> 3-Oxohexadecanoyl-[acp] + CO2 + Acyl-carrier protein (R04968, EC 2.3.1.179, 2.3.1.85). Catalysed by fatty acid synthase, animal type: FASN; 3-oxoacyl-[acyl-carrier-protein] synthase II: OXSM.
Step 26: 3-Oxohexadecanoyl-[acp] => (3R)-3-Hydroxypalmitoyl-[acyl-carrier protein]. (3R)-3-Hydroxypalmitoyl-[acyl-carrier protein] + NADP+ <=> 3-Oxohexadecanoyl-[acp] + NADPH + H+ (R04543, EC 2.3.1.85, 1.1.1.-). Catalysed by fatty acid synthase, animal type: FASN; carbonyl reductase 4 / 3-oxoacyl-[acyl-carrier protein] reductase beta subunit: CBR4.
Step 27: (3R)-3-Hydroxypalmitoyl-[acyl-carrier protein] => trans-Hexadec-2-enoyl-[acp]. (3R)-3-Hydroxypalmitoyl-[acyl-carrier protein] <=> trans-Hexadec-2-enoyl-[acp] + H2O (R04544, EC 2.3.1.85, 4.2.1.-). Catalysed by fatty acid synthase, animal type: FASN; 3-hydroxyacyl-thioester dehydratase, animal type: HTD2.
Step 28: trans-Hexadec-2-enoyl-[acp] => Hexadecanoyl-[acp]. Hexadecanoyl-[acp] + NADP+ <=> trans-Hexadec-2-enoyl-[acp] + NADPH + H+ (R04970, EC 2.3.1.85, 1.3.1.-). Catalysed by fatty acid synthase, animal type: FASN; mitochondrial enoyl-[acyl-carrier protein] reductase / trans-2-enoyl-CoA reductase: MECR.

## beta-Oxidation (module M00087, complete in this genome)
Step 1: Palmitoyl-CoA => trans-Hexadec-2-enoyl-CoA. Palmitoyl-CoA + FAD <=> trans-Hexadec-2-enoyl-CoA + FADH2 (R01279, EC 1.3.3.6, 1.3.8.7, 1.3.8.8). Catalysed by acyl-CoA oxidase: ACOX1 (102061913), ACOX3 (102063718); acyl-CoA dehydrogenase: ACADM (102065488); long-chain-acyl-CoA dehydrogenase: ACADL (102064802).
Step 2: trans-Hexadec-2-enoyl-CoA <=> (S)-3-Hydroxyhexadecanoyl-CoA. (S)-3-Hydroxyhexadecanoyl-CoA <=> trans-Hexadec-2-enoyl-CoA + H2O (R04738, EC 4.2.1.17). Catalysed by enoyl-CoA hydratase: ECHS1 (102072449); enoyl-CoA hydratase / 3-hydroxyacyl-CoA dehydrogenase / 3,2-trans-enoyl-CoA isomerase: EHHADH (102060514); enoyl-CoA hydratase / long-chain 3-hydroxyacyl-CoA dehydrogenase: HADHA (102070146).
Step 3: (S)-3-Hydroxyhexadecanoyl-CoA <=> 3-Oxopalmitoyl-CoA. (S)-3-Hydroxyhexadecanoyl-CoA + NAD+ <=> 3-Oxopalmitoyl-CoA + NADH + H+ (R04737, EC 1.1.1.211, 1.1.1.35). Catalysed by 3-hydroxyacyl-CoA dehydrogenase: HADH (102067248); enoyl-CoA hydratase / 3-hydroxyacyl-CoA dehydrogenase / 3,2-trans-enoyl-CoA isomerase: EHHADH; enoyl-CoA hydratase / long-chain 3-hydroxyacyl-CoA dehydrogenase: HADHA.
Step 4: 3-Oxopalmitoyl-CoA <=> Tetradecanoyl-CoA + Acetyl-CoA. Tetradecanoyl-CoA + Acetyl-CoA <=> CoA + 3-Oxopalmitoyl-CoA (R03991, EC 2.3.1.16). Catalysed by acetyl-CoA acyltransferase 2: ACAA2 (102063959); acetyl-CoA acyltransferase: HADHB (102070868); acetyl-CoA acyltransferase 1: ACAA1 (102068763).
Step 5: Tetradecanoyl-CoA => trans-Tetradec-2-enoyl-CoA. Tetradecanoyl-CoA + FAD <=> trans-Tetradec-2-enoyl-CoA + FADH2 (R03990, EC 1.3.3.6, 1.3.8.7, 1.3.8.8). Catalysed by acyl-CoA oxidase: ACOX1, ACOX3; acyl-CoA dehydrogenase: ACADM; long-chain-acyl-CoA dehydrogenase: ACADL.
Step 6: trans-Tetradec-2-enoyl-CoA <=> (S)-3-Hydroxytetradecanoyl-CoA. (S)-3-Hydroxytetradecanoyl-CoA <=> trans-Tetradec-2-enoyl-CoA + H2O (R04740, EC 4.2.1.17). Catalysed by enoyl-CoA hydratase: ECHS1; enoyl-CoA hydratase / 3-hydroxyacyl-CoA dehydrogenase / 3,2-trans-enoyl-CoA isomerase: EHHADH; enoyl-CoA hydratase / long-chain 3-hydroxyacyl-CoA dehydrogenase: HADHA.
Step 7: (S)-3-Hydroxytetradecanoyl-CoA <=> 3-Oxotetradecanoyl-CoA. (S)-3-Hydroxytetradecanoyl-CoA + NAD+ <=> 3-Oxotetradecanoyl-CoA + NADH (R04739, EC 1.1.1.211, 1.1.1.35). Catalysed by 3-hydroxyacyl-CoA dehydrogenase: HADH; enoyl-CoA hydratase / 3-hydroxyacyl-CoA dehydrogenase / 3,2-trans-enoyl-CoA isomerase: EHHADH; enoyl-CoA hydratase / long-chain 3-hydroxyacyl-CoA dehydrogenase: HADHA.
Step 8: 3-Oxotetradecanoyl-CoA <=> Lauroyl-CoA + Acetyl-CoA. Lauroyl-CoA + Acetyl-CoA <=> CoA + 3-Oxotetradecanoyl-CoA (R03858, EC 2.3.1.16). Catalysed by acetyl-CoA acyltransferase 2: ACAA2; acetyl-CoA acyltransferase: HADHB; acetyl-CoA acyltransferase 1: ACAA1.
Step 9: Lauroyl-CoA => 2-trans-Dodecenoyl-CoA. Lauroyl-CoA + FAD <=> 2-trans-Dodecenoyl-CoA + FADH2 (R03857, EC 1.3.3.6, 1.3.8.7, 1.3.8.8). Catalysed by acyl-CoA oxidase: ACOX1, ACOX3; acyl-CoA dehydrogenase: ACADM; long-chain-acyl-CoA dehydrogenase: ACADL.
Step 10: 2-trans-Dodecenoyl-CoA <=> (S)-3-Hydroxydodecanoyl-CoA. (S)-3-Hydroxydodecanoyl-CoA <=> 2-trans-Dodecenoyl-CoA + H2O (R04170, EC 4.2.1.17). Catalysed by enoyl-CoA hydratase: ECHS1; enoyl-CoA hydratase / 3-hydroxyacyl-CoA dehydrogenase / 3,2-trans-enoyl-CoA isomerase: EHHADH; enoyl-CoA hydratase / long-chain 3-hydroxyacyl-CoA dehydrogenase: HADHA.
Step 11: (S)-3-Hydroxydodecanoyl-CoA <=> 3-Oxododecanoyl-CoA. (S)-3-Hydroxydodecanoyl-CoA + NAD+ <=> 3-Oxododecanoyl-CoA + NADH + H+ (R04741, EC 1.1.1.211, 1.1.1.35). Catalysed by 3-hydroxyacyl-CoA dehydrogenase: HADH; enoyl-CoA hydratase / 3-hydroxyacyl-CoA dehydrogenase / 3,2-trans-enoyl-CoA isomerase: EHHADH; enoyl-CoA hydratase / long-chain 3-hydroxyacyl-CoA dehydrogenase: HADHA.
Step 12: 3-Oxododecanoyl-CoA <=> Decanoyl-CoA + Acetyl-CoA. Decanoyl-CoA + Acetyl-CoA <=> CoA + 3-Oxododecanoyl-CoA (R04742, EC 2.3.1.16). Catalysed by acetyl-CoA acyltransferase 2: ACAA2; acetyl-CoA acyltransferase: HADHB; acetyl-CoA acyltransferase 1: ACAA1.
Step 13: Decanoyl-CoA => trans-Dec-2-enoyl-CoA. Decanoyl-CoA + FAD <=> trans-Dec-2-enoyl-CoA + FADH2 (R04754, EC 1.3.3.6, 1.3.8.7, 1.3.8.8). Catalysed by acyl-CoA oxidase: ACOX1, ACOX3; acyl-CoA dehydrogenase: ACADM; long-chain-acyl-CoA dehydrogenase: ACADL.
Step 14: trans-Dec-2-enoyl-CoA <=> (S)-Hydroxydecanoyl-CoA. (S)-Hydroxydecanoyl-CoA <=> trans-Dec-2-enoyl-CoA + H2O (R04744, EC 4.2.1.17). Catalysed by enoyl-CoA hydratase: ECHS1; enoyl-CoA hydratase / 3-hydroxyacyl-CoA dehydrogenase / 3,2-trans-enoyl-CoA isomerase: EHHADH; enoyl-CoA hydratase / long-chain 3-hydroxyacyl-CoA dehydrogenase: HADHA.
Step 15: (S)-Hydroxydecanoyl-CoA <=> 3-Oxodecanoyl-CoA. (S)-Hydroxydecanoyl-CoA + NAD+ <=> 3-Oxodecanoyl-CoA + NADH + H+ (R04743, EC 1.1.1.211, 1.1.1.35). Catalysed by 3-hydroxyacyl-CoA dehydrogenase: HADH; enoyl-CoA hydratase / 3-hydroxyacyl-CoA dehydrogenase / 3,2-trans-enoyl-CoA isomerase: EHHADH; enoyl-CoA hydratase / long-chain 3-hydroxyacyl-CoA dehydrogenase: HADHA.
Step 16: 3-Oxodecanoyl-CoA <=> Octanoyl-CoA + Acetyl-CoA. Octanoyl-CoA + Acetyl-CoA <=> CoA + 3-Oxodecanoyl-CoA (R03778, EC 2.3.1.16). Catalysed by acetyl-CoA acyltransferase 2: ACAA2; acetyl-CoA acyltransferase: HADHB; acetyl-CoA acyltransferase 1: ACAA1.
Step 17: Octanoyl-CoA => trans-Oct-2-enoyl-CoA. Octanoyl-CoA + FAD <=> trans-Oct-2-enoyl-CoA + FADH2 (R03777, EC 1.3.3.6, 1.3.8.7, 1.3.8.8). Catalysed by acyl-CoA oxidase: ACOX1, ACOX3; acyl-CoA dehydrogenase: ACADM; long-chain-acyl-CoA dehydrogenase: ACADL.
Step 18: trans-Oct-2-enoyl-CoA <=> (S)-3-Hydroxyoctanoyl-CoA. (S)-3-Hydroxyoctanoyl-CoA <=> trans-Oct-2-enoyl-CoA + H2O (R04746, EC 4.2.1.17). Catalysed by enoyl-CoA hydratase: ECHS1; enoyl-CoA hydratase / 3-hydroxyacyl-CoA dehydrogenase / 3,2-trans-enoyl-CoA isomerase: EHHADH; enoyl-CoA hydratase / long-chain 3-hydroxyacyl-CoA dehydrogenase: HADHA.
Step 19: (S)-3-Hydroxyoctanoyl-CoA <=> 3-Oxooctanoyl-CoA. (S)-3-Hydroxyoctanoyl-CoA + NAD+ <=> 3-Oxooctanoyl-CoA + NADH + H+ (R04745, EC 1.1.1.211, 1.1.1.35). Catalysed by 3-hydroxyacyl-CoA dehydrogenase: HADH; enoyl-CoA hydratase / 3-hydroxyacyl-CoA dehydrogenase / 3,2-trans-enoyl-CoA isomerase: EHHADH; enoyl-CoA hydratase / long-chain 3-hydroxyacyl-CoA dehydrogenase: HADHA.
Step 20: 3-Oxooctanoyl-CoA <=> Hexanoyl-CoA + Acetyl-CoA. Hexanoyl-CoA + Acetyl-CoA <=> CoA + 3-Oxooctanoyl-CoA (R04747, EC 2.3.1.16). Catalysed by acetyl-CoA acyltransferase 2: ACAA2; acetyl-CoA acyltransferase: HADHB; acetyl-CoA acyltransferase 1: ACAA1.
Step 21: Hexanoyl-CoA => trans-Hex-2-enoyl-CoA. Hexanoyl-CoA + FAD <=> trans-Hex-2-enoyl-CoA + FADH2 (R04751, EC 1.3.3.6, 1.3.8.1, 1.3.8.5, 1.3.8.7, 1.3.8.8). Catalysed by acyl-CoA oxidase: ACOX1, ACOX3; butyryl-CoA dehydrogenase: ACADS (102067152); acyl-CoA dehydrogenase: ACADM; long-chain-acyl-CoA dehydrogenase: ACADL; short-chain 2-methylacyl-CoA dehydrogenase: ACADSB (102061915).
Step 22: trans-Hex-2-enoyl-CoA <=> (S)-Hydroxyhexanoyl-CoA. (S)-Hydroxyhexanoyl-CoA <=> trans-Hex-2-enoyl-CoA + H2O (R04749, EC 4.2.1.17). Catalysed by enoyl-CoA hydratase: ECHS1; enoyl-CoA hydratase / 3-hydroxyacyl-CoA dehydrogenase / 3,2-trans-enoyl-CoA isomerase: EHHADH; enoyl-CoA hydratase / long-chain 3-hydroxyacyl-CoA dehydrogenase: HADHA.
Step 23: (S)-Hydroxyhexanoyl-CoA <=> 3-Oxohexanoyl-CoA. (S)-Hydroxyhexanoyl-CoA + NAD+ <=> 3-Oxohexanoyl-CoA + NADH + H+ (R04748, EC 1.1.1.211, 1.1.1.35). Catalysed by 3-hydroxyacyl-CoA dehydrogenase: HADH; enoyl-CoA hydratase / 3-hydroxyacyl-CoA dehydrogenase / 3,2-trans-enoyl-CoA isomerase: EHHADH; enoyl-CoA hydratase / long-chain 3-hydroxyacyl-CoA dehydrogenase: HADHA.
